Cardiolipin Biosynthesis CL(18:1(9Z)/16:0/14:0/20:3(11Z,14Z,17Z)) (SMP0651928)

Organism: Rattus norvegicus
Category: Metabolite Pathway / Metabolic
Propagated by homology from SMP0214047

Summary:
Cardiolipin (CL) is an important component of the inner mitochondrial membrane where it constitutes about 20% of the total lipid composition. It is essential for the optimal function of numerous enzymes that are involved in mitochondrial energy metabolism (Wikipedia). Cardiolipin biosynthesis occurs mainly in the mitochondria, but there also exists an alternative synthesis route for CDP-diacylglycerol that takes place in the endoplasmic reticulum. This second route may supplement this pathway. All membrane-localized enzymes are coloured dark green in the image. First, dihydroxyacetone phosphate (or glycerone phosphate) from glycolysis is used by the cytosolic enzyme glycerol-3-phosphate dehydrogenase [NAD(+)] to synthesize sn-glycerol 3-phosphate. Second, the mitochondrial outer membrane enzyme glycerol-3-phosphate acyltransferase esterifies an acyl-group to the sn-1 position of sn-glycerol 3-phosphate to form 1-acyl-sn-glycerol 3-phosphate (lysophosphatidic acid or LPA). Third, the enzyme 1-acyl-sn-glycerol-3-phosphate acyltransferase converts LPA into phosphatidic acid (PA or 1,2-diacyl-sn-glycerol 3-phosphate) by esterifying an acyl-group to the sn-2 position of the glycerol backbone. PA is then transferred to the inner mitochondrial membrane to continue cardiolipin synthesis. Fourth, magnesium-dependent phosphatidate cytidylyltransferase catalyzes the conversion of PA into CDP-diacylglycerol. Fifth, CDP-diacylglycerol--glycerol-3-phosphate 3-phosphatidyltransferase synthesizes phosphatidylglycerophosphate (PGP). Sixth, phosphatidylglycerophosphatase and protein-tyrosine phosphatase dephosphorylates PGP to form phosphatidylglycerol (PG). Last, cardiolipin synthase catalyzes the synthesis of cardiolipin by transferring a phosphatidyl group from a second CDP-diacylglycerol to PG. It requires a divalent metal cation cofactor.

References:
PMID 15057822, PMID 22673903, PMID 15489334, PMID 15632090